Phosphatidylinositol signaling system in Saccharomyces cerevisiae S288C
Subsystem of The Consensus Genome-Scale Metabolic Model of Yeast (hongzhonglu/digital_cell_course), a genome-scale metabolic model of Saccharomyces cerevisiae S288C. It holds 4 reactions and 1 gene.

- 4-diphospho-1D-myo-inositol pentakisphosphate + ATP + H+ → 4,5-bis(diphospho)-1D-myo-inositol tetrakisphosphate + ADP in the cytoplasm. 4PP-IP5 pyrophosphorylation to 4,5-PP2-IP4 (EC 2.7.4.21), encoded by KCS1. PMID 17412958. model.S(601,57) curated (PR #222) | model.S(610,57) curated (PR #222)
- ATP + myo-inositol hexakisphosphate → 5-diphospho-1D-myo-inositol pentakisphosphate + ADP in the cytoplasm. 5-diphosphoinositol-1,2,3,4,6-pentakisphosphate synthase (EC 2.7.4.21), encoded by KCS1. PMID 11956213. KEGG R09087; MetaNetX MNXR101584. model.S(601,66) curated (PR #222)
- 6-diphospho-1D-myo-inositol pentakisphosphate + ATP + H+ → 5,6-bis(diphospho)-1D-myo-inositol tetrakisphosphate + ADP in the cytoplasm. 6PP-IP5 pyrophosphorylation to 5,6-PP2-IP4 (EC 2.7.4.21), encoded by KCS1. PMID 17412958. alternative MetaNetX ID MNXR112453 (PR #220) | alternative KEGG ID R08964 (PR #220) | model.S(601,76) curated (PR #222) | model.S(610,76) curated (PR #222)
- ATP + 2 H+ + myo-inositol 1,3,4,5,6-pentakisphosphate + 2 phosphate → 5,6-bis(diphospho)-1D-myo-inositol tetrakisphosphate + ADP + 2 H2O in the cytoplasm. diphosphoinositol-1,3,4,6-tetrakisphosphate synthase (EC 2.7.4.21), encoded by KCS1. PMID 11956213. model.S(601,315) curated (PR #222)